Organism: Pseudomonas aeruginosa
Category: Metabolite Pathway / Metabolic
Propagated by homology from SMP0001994

## Description
Phospholipids are membrane components in P. aeruginosa. All phospholipids contain sn-glycerol-3-phosphate esterified with fatty acids at the sn-1 and sn-2 positions. The reaction starts from a glycerone phosphate (dihydroxyacetone phosphate) produced in glycolysis. The glycerone phosphate is transformed into an sn-glycerol 3-phosphate (glycerol 3 phosphate) by NADPH-driven glycerol-3-phosphate dehydrogenase. sn-Glycerol 3-phosphate is transformed to a 1-acyl-sn-glycerol 3-phosphate (lysophosphatidic acid). This can be achieved by an sn-glycerol-3-phosphate acyltransferase that interacts either with a long-chain acyl-CoA or with an acyl-[acp]. The 1-acyl-sn-glycerol 3-phosphate is transformed into a 1,2-diacyl-sn-glycerol 3-phosphate (phosphatidic acid) through a 1-acylglycerol-3-phosphate O-acyltransferase. This compound is then converted into a CPD-diacylglycerol through a CTP phosphatidate cytididyltransferase. CPD-diacylglycerol can be transformed either into an L-1-phosphatidylserine or an L-1-phosphatidylglycerol-phosphate through a phosphatidylserine synthase or a phosphatidylglycerophosphate synthase, respectively. The L-1-phosphatidylserine transforms into L-1-phosphatidylethanolamine through a phosphatidylserine decarboxylase. On the other hand, L-1-phosphatidylglycerol-phosphate gets transformed into an L-1-phosphatidyl-glycerol through a phosphatidylglycerophosphatase. These 2 products combine to produce a cardiolipin and an ethanolamine. The L-1 phosphatidyl-glycerol can also interact with cardiolipin synthase resulting in a glycerol and a cardiolipin.

## Proteins
Cardiolipin synthase A (clsA, B7V5T6); acyl-[acp]; Phosphatidylserine decarboxylase proenzyme (psd, A6VD70); Glycerol-3-phosphate acyltransferase (plsB, B7V2U0)

## Metabolites
CDP-DG(18:1(11Z)/19:0); CL(18:1(11Z)/19:0/18:1(11Z)/19:0); Carbon dioxide; Coenzyme A; Cytidine monophosphate; Cytidine triphosphate; Dihydroxyacetone phosphate; Ethanolamine; Glycerol; Glycerol 3-phosphate; Hydrogen Ion; L-Serine; LPA(18:1(11Z)/0:0); NADP; NADPH; Nonadecanoyl-CoA; PA(18:1(11Z)/19:0); PE(18:1(11Z)/19:0); PG(18:1(11Z)/19:0); PGP(18:1(11Z)/19:0); PS(18:1(11Z)/19:0); Phosphate; Pyrophosphate; Water; a holo-[acyl-carrier protein]; cis-Vaccenoyl-CoA

## Reactions
1. Dihydroxyacetone phosphate + Hydrogen Ion + NADPH => NADP + Glycerol 3-phosphate; enzyme: glycerol-3-phosphate dehydrogenase (aerobic); EC 1.1.1.94
2. acyl-[acp] + Glycerol 3-phosphate => a holo-[acyl-carrier protein] + LPA(18:1(11Z)/0:0); enzyme: Glycerol-3-phosphate acyltransferase (plsB); EC 2.3.1.15
3. acyl-[acp] + LPA(18:1(11Z)/0:0) => a holo-[acyl-carrier protein] + PA(18:1(11Z)/19:0); EC 2.3.1.51
4. PA(18:1(11Z)/19:0) + Cytidine triphosphate + Hydrogen Ion => CDP-DG(18:1(11Z)/19:0) + Pyrophosphate
5. CDP-DG(18:1(11Z)/19:0) + Glycerol 3-phosphate => Cytidine monophosphate + Hydrogen Ion + PGP(18:1(11Z)/19:0); EC 2.7.8.5
6. Water + PGP(18:1(11Z)/19:0) => Phosphate + PG(18:1(11Z)/19:0); enzyme: phosphatidylglycerophosphatase
7. 2 PG(18:1(11Z)/19:0) => Glycerol + CL(18:1(11Z)/19:0/18:1(11Z)/19:0); enzyme: cardiolipin synthase (clsA)
8. L-Serine + CDP-DG(18:1(11Z)/19:0) => Cytidine monophosphate + Hydrogen Ion + PS(18:1(11Z)/19:0)
9. Hydrogen Ion + PS(18:1(11Z)/19:0) => Carbon dioxide + PE(18:1(11Z)/19:0); enzyme: Phosphatidylserine decarboxylase proenzyme (psd)
10. PE(18:1(11Z)/19:0) + PG(18:1(11Z)/19:0) => Ethanolamine + CL(18:1(11Z)/19:0/18:1(11Z)/19:0)
11. Nonadecanoyl-CoA + LPA(18:1(11Z)/0:0) => Coenzyme A + PA(18:1(11Z)/19:0)
12. Glycerol 3-phosphate + cis-Vaccenoyl-CoA => Coenzyme A + LPA(18:1(11Z)/0:0); enzyme: Glycerol-3-phosphate acyltransferase (plsB)

## Linked pathways
Glycolysis and Pyruvate Dehydrogenase (SMP0000807) via Dihydroxyacetone phosphate

## References
PMID 17038190, PMID 28767643, PMID 8654980, PMID 10984043, PMID 19047519

Pathway: Phospholipid Biosynthesis CL(18:1(11Z)/19:0/18:1(11Z)/19:0) (SMP0122182, PW123490)